One subsystem of iSG601_1 (TrinhLab/ctherm-gem), a genome-scale metabolic model of Acetivibrio thermocellus DSM 1313: 60 reactions and 49 genes.

1. Adenosine 3',5'-bisphosphate 3'-phosphohydrolase, EC 2.7.1.25
   Adenosine 3',5'-bisphosphate_C10H15N5O10P2 + H2O -> AMP_C10H14N5O7P + Orthophosphate_H3O4P  (cytosol)
   Genes: Clo1313_0120

2. Adenosine:phosphate alpha-D-ribosyltransferase, EC 2.4.2.1
   Orthophosphate_H3O4P + Adenosine_C10H13N5O4 <-> Adenine_C5H5N5 + alpha-D-Ribose 1-phosphate_C5H11O8P  (cytosol)
   Genes: Clo1313_1056 or Clo1313_2341

3. Deoxyadenosine:orthophosphate ribosyltransferase, EC 2.4.2.1
   Orthophosphate_H3O4P + Deoxyadenosine_C10H13N5O3 <-> Adenine_C5H5N5 + 2-Deoxy-D-ribose 1-phosphate_C5H11O7P  (cytosol)
   Genes: Clo1313_1056 or Clo1313_2341

4. Deoxyguanosine:orthophosphate ribosyltransferase, EC 2.4.2.1, 2.4.2.4
   Orthophosphate_H3O4P + Deoxyguanosine_C10H13N5O4 <-> Guanine_C5H5N5O + 2-Deoxy-D-ribose 1-phosphate_C5H11O7P  (cytosol)
   Genes: Clo1313_1056 or Clo1313_2341

5. GMP:diphosphate 5-phospho-alpha-D-ribosyltransferase, EC 2.4.2.7, 2.4.2.8, 2.4.2.22
   5-Phospho-alpha-D-ribose 1-diphosphate_C5H13O14P3 + Guanine_C5H5N5O -> Diphosphate_H4O7P2 + GMP_C10H14N5O8P  (cytosol)
   Genes: Clo1313_2927 or Clo1313_0908

6. AMP:diphosphate phospho-D-ribosyltransferase, EC 2.4.2.7, 2.4.2.8
   Diphosphate_H4O7P2 + AMP_C10H14N5O7P -> 5-Phospho-alpha-D-ribose 1-diphosphate_C5H13O14P3 + Adenine_C5H5N5  (cytosol)
   Genes: Clo1313_0908

7. 5-phosphoribosylamine:diphosphate phospho-alpha-D-ribosyltransferase (glutamate-amidating), EC 2.4.2.14
   H2O + L-Glutamine_C5H10N2O3 + 5-Phospho-alpha-D-ribose 1-diphosphate_C5H13O14P3 -> Diphosphate_H4O7P2 + L-Glutamate_C5H9NO4 + 5-Phosphoribosylamine_C5H12NO7P  (cytosol)
   Genes: Clo1313_1009

8. 1-(5-Phosphoribosyl)-5-amino-4-imidazolecarboxamide:pyrophosphate phosphoribosyltransferase, EC 2.4.2.7
   Diphosphate_H4O7P2 + 1-(5'-Phosphoribosyl)-5-amino-4-imidazolecarboxamide_C9H15N4O8P <-> 5-Phospho-alpha-D-ribose 1-diphosphate_C5H13O14P3 + 5-Amino-4-imidazolecarboxyamide_C4H6N4O  (cytosol)
   Genes: Clo1313_0910 or Clo1313_0908

9. 5-Phospho-D-ribosylamine:glycine ligase (ADP-forming), EC 6.3.4.13
   ATP + Glycine_C2H5NO2 + 5-Phosphoribosylamine_C5H12NO7P -> ADP_C10H15N5O10P2 + Orthophosphate_H3O4P + 5'-Phosphoribosylglycinamide_C7H15N2O8P  (cytosol)
   Genes: Clo1313_1013

10. ATP:GDP phosphotransferase, EC 2.7.4.6
   ATP + GDP_C10H15N5O11P2 <-> ADP_C10H15N5O10P2 + GTP_C10H16N5O14P3  (cytosol)
   Genes: Clo1313_1508

11. ATP:GMP phosphotransferase, EC 2.7.4.8, 2.7.4.12
   ATP + GMP_C10H14N5O8P <-> ADP_C10H15N5O10P2 + GDP_C10H15N5O11P2  (cytosol)
   Genes: Clo1313_0941

12. 2-Deoxyadenosine 5-diphosphate:oxidized-thioredoxin 2-oxidoreductase, EC 1.17.4.1
   ADP_C10H15N5O10P2 + Thioredoxin_C10H14N4O4S2R4 -> H2O + dADP_C10H15N5O9P2 + Thioredoxin disulfide_C10H12N4O4S2R4  (cytosol)
   Genes: Clo1313_2179

13. ATP:dADP phosphotransferase, EC 2.7.4.6
   ATP + dADP_C10H15N5O9P2 -> ADP_C10H15N5O10P2 + dATP_C10H16N5O12P3  (cytosol)
   Genes: Clo1313_1508

14. 2-Deoxyguanosine 5-diphosphate:oxidized-thioredoxin 2-oxidoreductase, EC 1.17.4.1
   GDP_C10H15N5O11P2 + Thioredoxin_C10H14N4O4S2R4 -> H2O + Thioredoxin disulfide_C10H12N4O4S2R4 + dGDP_C10H15N5O10P2  (cytosol)
   Genes: Clo1313_2179

15. ATP:dGDP phosphotransferase, EC 2.7.4.6
   ATP + dGDP_C10H15N5O10P2 -> ADP_C10H15N5O10P2 + dGTP_C10H16N5O13P3  (cytosol)
   Genes: Clo1313_1508

16. 2-Deoxyguanosine 5-triphosphate diphosphohydrolase, EC 3.6.1.19
   H2O + dGTP_C10H16N5O13P3 -> Diphosphate_H4O7P2 + dGMP_C10H14N5O7P + H+_p+1  (cytosol)
   Genes: Clo1313_0245

17. ATPase, proton translocating, EC 3.6.1.3, 3.6.1.5, 3.6.1.8, 3.6.1.15
   H2O [cytosol] + ATP [cytosol] + 2 H+_p+1 [cytosol] -> ADP_C10H15N5O10P2 [cytosol] + Orthophosphate_H3O4P [cytosol] + 2 H+_p+1 [extracellular]
   Genes: Clo1313_2044 or Clo1313_2934 or Clo1313_2935 or Clo1313_2936 or Clo1313_2937 or Clo1313_2938 or Clo1313_2939 or Clo1313_2940 or Clo1313_2941 or Clo1313_2942

18. inosine:phosphate alpha-D-ribosyltransferase, EC 2.4.2.1, 2.4.2.15
   Orthophosphate_H3O4P + Inosine_C10H12N4O5 <-> Hypoxanthine_C5H4N4O + alpha-D-Ribose 1-phosphate_C5H11O8P  (cytosol)
   Genes: Clo1313_1056 or Clo1313_2341

19. Deoxyinosine:orthophosphate ribosyltransferase, EC 2.4.2.1, 2.4.2.4
   Orthophosphate_H3O4P + Deoxyinosine_C10H12N4O4 <-> Hypoxanthine_C5H4N4O + 2-Deoxy-D-ribose 1-phosphate_C5H11O7P  (cytosol)
   Genes: Clo1313_1056 or Clo1313_2341

20. guanosine:phosphate alpha-D-ribosyltransferase, EC 2.4.2.1, 2.4.2.15
   Orthophosphate_H3O4P + Guanosine_C10H13N5O5 <-> Guanine_C5H5N5O + alpha-D-Ribose 1-phosphate_C5H11O8P  (cytosol)
   Genes: Clo1313_1056 or Clo1313_2341

21. Xanthosine:orthophosphate ribosyltransferase, EC 2.4.2.1, 2.4.2.-
   Orthophosphate_H3O4P + Xanthosine_C10H12N4O6 <-> Xanthine_C5H4N4O2 + alpha-D-Ribose 1-phosphate_C5H11O8P  (cytosol)
   Genes: Clo1313_1056 or Clo1313_2341

22. Urea amidohydrolase, EC 3.5.1.5
   H2O + H+_p+1 + Urea_CH4N2O -> CO2_CO2 + 2 NH3_H3N  (cytosol)
   Genes: Clo1313_2490 or Clo1313_2491 or Clo1313_2492

23. 1-(5-phospho-D-ribosyl)-5-amino-4-imidazolecarboxylate carboxy-lyase, EC 4.1.1.21
   CO2_CO2 + Aminoimidazole ribotide_C8H14N3O7P -> 1-(5-Phospho-D-ribosyl)-5-amino-4-imidazolecarboxylate_C9H14N3O9P + H+_p+1  (cytosol)
   Genes: Clo1313_1853 or Clo1313_1008

24. ATP:sulfate adenylyltransferase, EC 2.7.7.4
   ATP + H+_p+1 + Sulfate_H2O4S -> Diphosphate_H4O7P2 + Adenylyl sulfate_C10H14N5O10PS  (cytosol)
   Genes: Clo1313_0120 or Clo1313_0119

25. ATP:adenylylsulfate 3'-phosphotransferase, EC 2.7.1.25
   ATP + Adenylyl sulfate_C10H14N5O10PS -> ADP_C10H15N5O10P2 + H+_p+1 + 3'-Phosphoadenylyl sulfate_C10H15N5O13P2S  (cytosol)
   Genes: Clo1313_0120

26. IMP:NAD+ oxidoreductase, EC 1.1.1.205
   H2O + NAD+_C21H27N7O14P2 + IMP_C10H13N4O8P <-> NADH_C21H29N7O14P2 + H+_p+1 + Xanthosine 5'-phosphate_C10H13N4O9P  (cytosol)
   Genes: Clo1313_1542

27. Xanthosine-5-phosphate:ammonia ligase (AMP-forming), EC 6.3.4.1, 6.3.5.2
   ATP + NH3_H3N + Xanthosine 5'-phosphate_C10H13N4O9P -> Diphosphate_H4O7P2 + 2 H+_p+1 + AMP_C10H14N5O7P + GMP_C10H14N5O8P  (cytosol)
   Genes: Clo1313_1846 or Clo1313_2036

28. ATP:AMP phosphotransferase, EC 2.7.4.3
   ATP + AMP_C10H14N5O7P -> 2 ADP_C10H15N5O10P2  (cytosol)
   Genes: Clo1313_0466

29. Adenosine 5'-monophosphate phosphohydrolase, EC 3.1.3.5
   H2O + AMP_C10H14N5O7P -> Orthophosphate_H3O4P + Adenosine_C10H13N5O4  (cytosol)
   Genes: Clo1313_3022

30. N6-(1,2-dicarboxyethyl)AMP AMP-lyase (fumarate-forming), EC 4.3.2.2
   N6-(1,2-Dicarboxyethyl)-AMP_C14H18N5O11P <-> AMP_C10H14N5O7P + Fumarate_C4H4O4  (cytosol)
   Genes: Clo1313_1481

31. 1-(5-Phosphoribosyl)-5-amino-4-(N-succinocarboxamide)-imidazole AMP-lyase, EC 4.3.2.2
   1-(5'-Phosphoribosyl)-5-amino-4-(N-succinocarboxamide)-imidazole_C13H19N4O12P <-> Fumarate_C4H4O4 + 1-(5'-Phosphoribosyl)-5-amino-4-imidazolecarboxamide_C9H15N4O8P  (cytosol)
   Genes: Clo1313_1481

32. 10-Formyltetrahydrofolate:5-phosphoribosyl-5-amino-4-imidazolecarboxamide formyltransferase, EC 2.1.2.3
   10-Formyltetrahydrofolate_C20H23N7O7 + 1-(5'-Phosphoribosyl)-5-amino-4-imidazolecarboxamide_C9H15N4O8P <-> Tetrahydrofolate_C19H23N7O6 + 1-(5'-Phosphoribosyl)-5-formamido-4-imidazolecarboxamide_C10H15N4O9P  (cytosol)
   Genes: Clo1313_1012

33. IMP 1,2-hydrolase (decyclizing), EC 2.1.2.3, 3.5.4.10
   H2O + IMP_C10H13N4O8P <-> 1-(5'-Phosphoribosyl)-5-formamido-4-imidazolecarboxamide_C10H15N4O9P  (cytosol)
   Genes: Clo1313_1012

34. Guanosine 5'-monophosphate phosphohydrolase, EC 3.1.3.5
   H2O + GMP_C10H14N5O8P -> Orthophosphate_H3O4P + Guanosine_C10H13N5O5  (cytosol)
   Genes: Clo1313_3022

35. Xanthosine-5-phosphate:L-glutamine amido-ligase (AMP-forming), EC 6.3.5.2
   H2O + ATP + L-Glutamine_C5H10N2O3 + Xanthosine 5'-phosphate_C10H13N4O9P -> Diphosphate_H4O7P2 + 2 H+_p+1 + AMP_C10H14N5O7P + L-Glutamate_C5H9NO4 + GMP_C10H14N5O8P  (cytosol)
   Genes: Clo1313_1846 or Clo1313_2036

36. Xanthosine 5-phosphate phosphohydrolase, EC 3.1.3.5
   H2O + Xanthosine 5'-phosphate_C10H13N4O9P -> Orthophosphate_H3O4P + Xanthosine_C10H12N4O6  (cytosol)
   Genes: Clo1313_3022

37. 1-(5-Phosphoribosyl)-5-amino-4-carboxyimidazole:L-aspartate ligase (ADP-forming), EC 6.3.2.6
   ATP + L-Aspartate_C4H7NO4 + 1-(5-Phospho-D-ribosyl)-5-amino-4-imidazolecarboxylate_C9H14N3O9P -> ADP_C10H15N5O10P2 + Orthophosphate_H3O4P + H+_p+1 + 1-(5'-Phosphoribosyl)-5-amino-4-(N-succinocarboxamide)-imidazole_C13H19N4O12P  (cytosol)
   Genes: Clo1313_0426 or Clo1313_0427

38. 2-Deoxyguanosine 5-monophosphate phosphohydrolase, EC 3.1.3.5
   H2O + dGMP_C10H14N5O7P -> Orthophosphate_H3O4P + Deoxyguanosine_C10H13N5O4  (cytosol)
   Genes: Clo1313_3022

39. ATP:dGMP phosphotransferase, EC 2.7.4.8, 2.7.4.12
   ATP + dGMP_C10H14N5O7P -> ADP_C10H15N5O10P2 + dGDP_C10H15N5O10P2  (cytosol)
   Genes: Clo1313_0941

40. dGTP triphosphohydrolase, EC 3.1.5.1
   H2O + dGTP_C10H16N5O13P3 -> Deoxyguanosine_C10H13N5O4 + Triphosphate_H5O10P3  (cytosol)
   Genes: Clo1313_1321 or Clo1313_2798

41. GTP diphosphohydrolase (diphosphate-forming);, EC 3.6.1.8, 3.6.1.19
   H2O + GTP_C10H16N5O14P3 -> Diphosphate_H4O7P2 + H+_p+1 + GMP_C10H14N5O8P  (cytosol)
   Genes: Clo1313_0245 or Clo1313_2044 or Clo1313_0083

42. ATP:GTP 3'-diphosphotransferase, EC 2.7.6.5
   ATP + GTP_C10H16N5O14P3 -> AMP_C10H14N5O7P + Guanosine 3'-diphosphate 5'-triphosphate_C10H18N5O20P5  (cytosol)
   Genes: Clo1313_0909

43. guanosine 3-diphosphate 5-triphosphate 5-phosphohydrolase, EC 3.6.1.11, 3.6.1.40
   H2O + Guanosine 3'-diphosphate 5'-triphosphate_C10H18N5O20P5 -> Orthophosphate_H3O4P + H+_p+1 + Guanosine 3',5'-bis(diphosphate)_C10H17N5O17P4  (cytosol)
   Genes: Clo1313_0165

44. guanosine-3,5-bis(diphosphate) 3-diphosphohydrolase, EC 3.1.7.2, 3.1.7.2
   H2O + Guanosine 3',5'-bis(diphosphate)_C10H17N5O17P4 -> Diphosphate_H4O7P2 + H+_p+1 + GDP_C10H15N5O11P2  (cytosol)
   Genes: Clo1313_0909

45. IMP:L-aspartate ligase (GDP-forming), EC 6.3.4.4
   GTP_C10H16N5O14P3 + L-Aspartate_C4H7NO4 + IMP_C10H13N4O8P -> Orthophosphate_H3O4P + 2 H+_p+1 + GDP_C10H15N5O11P2 + N6-(1,2-Dicarboxyethyl)-AMP_C14H18N5O11P  (cytosol)
   Genes: Clo1313_0643

46. 2-Deoxyguanosine 5-triphosphate:oxydized-thioredoxin 2-oxidoreductase, EC 1.17.4.2
   GTP_C10H16N5O14P3 + Thioredoxin_C10H14N4O4S2R4 -> H2O + dGTP_C10H16N5O13P3 + Thioredoxin disulfide_C10H12N4O4S2R4  (cytosol)
   Genes: Clo1313_1580

47. 10-Formyltetrahydrofolate:5-phosphoribosylglycinamide formyltransferase, EC 2.1.2.2
   10-Formyltetrahydrofolate_C20H23N7O7 + 5'-Phosphoribosylglycinamide_C7H15N2O8P -> Tetrahydrofolate_C19H23N7O6 + H+_p+1 + 5'-Phosphoribosyl-N-formylglycinamide_C8H15N2O9P  (cytosol)
   Genes: Clo1313_1011

48. 5-Phosphoribosylformylglycinamide:L-glutamine amido-ligase (ADP-forming), EC 6.3.5.3
   H2O + ATP + L-Glutamine_C5H10N2O3 + 5'-Phosphoribosyl-N-formylglycinamide_C8H15N2O9P -> ADP_C10H15N5O10P2 + Orthophosphate_H3O4P + H+_p+1 + L-Glutamate_C5H9NO4 + 2-(Formamido)-N1-(5'-phosphoribosyl)acetamidine_C8H16N3O8P  (cytosol)
   Genes: Clo1313_1683

49. 2-(Formamido)-N1-(5-phosphoribosyl)acetamidine cyclo-ligase (ADP-forming), EC 6.3.3.1
   ATP + 2-(Formamido)-N1-(5'-phosphoribosyl)acetamidine_C8H16N3O8P -> ADP_C10H15N5O10P2 + Orthophosphate_H3O4P + H+_p+1 + Aminoimidazole ribotide_C8H14N3O7P  (cytosol)
   Genes: Clo1313_1010 or Clo1313_1154

50. ATP:IDP phosphotransferase, EC 2.7.4.6
   ATP + IDP_C10H14N4O11P2 -> ADP_C10H15N5O10P2 + ITP_C10H15N4O14P3  (cytosol)
   Genes: Clo1313_1508

51. Inosine 5-triphosphate pyrophosphohydrolase, EC 3.6.1.8, 3.6.1.19
   H2O + ITP_C10H15N4O14P3 -> Diphosphate_H4O7P2 + H+_p+1 + IMP_C10H13N4O8P  (cytosol)
   Genes: Clo1313_0245 or Clo1313_2044 or Clo1313_0083

52. Inosine 5'-monophosphate phosphohydrolase, EC 3.1.3.5
   H2O + IMP_C10H13N4O8P -> Orthophosphate_H3O4P + Inosine_C10H12N4O5  (cytosol)
   Genes: Clo1313_3022

53. ADP-ribose ribophosphohydrolase, EC 3.6.1.13, 3.6.1.21, 3.6.1.-
   H2O + ADP-ribose_C15H23N5O14P2 -> AMP_C10H14N5O7P + 2 H+_p+1 + D-Ribose 5-phosphate_C5H11O8P  (cytosol)
   Genes: Clo1313_1549

54. ATP:dAMP phosphotransferase, EC 2.7.4.3, 2.7.4.11
   ATP + dAMP_C10H14N5O6P -> ADP_C10H15N5O10P2 + dADP_C10H15N5O9P2  (cytosol)
   Genes: Clo1313_0466

55. 2-Deoxyadenosine 5-triphosphate:oxydized-thioredoxin 2-oxidoreductase, EC 1.17.4.2
   ATP + Thioredoxin_C10H14N4O4S2R4 -> H2O + dATP_C10H16N5O12P3 + Thioredoxin disulfide_C10H12N4O4S2R4  (cytosol)
   Genes: Clo1313_1580

56. 2-Deoxyadenosine 5-monophosphate phosphohydrolase, EC 3.1.3.5
   H2O + dAMP_C10H14N5O6P -> Orthophosphate_H3O4P + Deoxyadenosine_C10H13N5O3  (cytosol)
   Genes: Clo1313_3022

57. XTP pyrophosphohydrolase, EC 3.6.1.19
   H2O + XTP_C10H15N4O15P3 -> Diphosphate_H4O7P2 + H+_p+1 + Xanthosine 5'-phosphate_C10H13N4O9P  (cytosol)
   Genes: Clo1313_0245

58. ATP:dIDP phosphotransferase, EC 2.7.4.6
   ATP + dIDP_C10H14N4O10P2 -> ADP_C10H15N5O10P2 + dITP_C10H15N4O13P3  (cytosol)
   Genes: Clo1313_1508

59. 2-Deoxyinosine-5-triphosphate pyrophosphohydrolase, EC 3.6.1.19
   H2O + dITP_C10H15N4O13P3 -> Diphosphate_H4O7P2 + H+_p+1 + 2'-Deoxyinosine 5'-phosphate_C10H13N4O7P  (cytosol)
   Genes: Clo1313_0245 or Clo1313_2044 or Clo1313_0083

60. 5-carboxyamino-1-(5-phospho-D-ribosyl)imidazole carboxymutase, EC 5.4.99.18
   5-Carboxyamino-1-(5-phospho-D-ribosyl)imidazole_C9H14N3O9P -> 1-(5-Phospho-D-ribosyl)-5-amino-4-imidazolecarboxylate_C9H14N3O9P  (cytosol)
   Genes: Clo1313_1008

Genes: Clo1313_2044, Clo1313_2934, Clo1313_2935, Clo1313_2936, Clo1313_2937, Clo1313_2938, Clo1313_2939, Clo1313_2940, Clo1313_2941, Clo1313_2942, Clo1313_0466, Clo1313_2490, Clo1313_2491, Clo1313_2492, Clo1313_3022, Clo1313_0120, Clo1313_0908, Clo1313_1508, Clo1313_0941, Clo1313_0909, Clo1313_0245, Clo1313_0083, Clo1313_0119, Clo1313_1549, Clo1313_1009, Clo1313_1481, Clo1313_1012, Clo1313_1542, Clo1313_0643, Clo1313_2927, Clo1313_1846, Clo1313_2036, Clo1313_1056, Clo1313_2341, Clo1313_1321, Clo1313_2798, Clo1313_1580, Clo1313_2179, Clo1313_0165, Clo1313_1013, Clo1313_1010, Clo1313_1154, Clo1313_1011, Clo1313_0910, Clo1313_1683, Clo1313_0426, Clo1313_0427, Clo1313_1008, Clo1313_1853

Subsystem: Purine metabolism